A KEGG organism pathway
Organism: Corynebacterium ulcerans 05146 (Prokaryotes > Bacteria > Actinomycetota > Corynebacterium)
Derived from the reference map by orthology, which does not show that the pathway is active here.
Only part of this genome's gene assignments is listed here.

Reaction sequence 1
1. Starch => D-Glucose 1-phosphate. Starch + Orthophosphate <=> Amylose + D-Glucose 1-phosphate (R02111, EC 2.4.1.1). Catalysed by glycogen phosphorylase: glgP (Cul05146_1504); 4-alpha-glucanotransferase: malQ (Cul05146_1695); pullulanase: pulA (Cul05146_0806).
2. D-Glucose 1-phosphate <=> D-Glucose 6-phosphate (R08639, EC 5.4.2.2). Catalysed by phosphoglucomutase: pgm (Cul05146_1864).

Reaction sequence 2 (genes listed for only part of it)
1. D-Glucose 1-phosphate => ADP-glucose. ATP + D-Glucose 1-phosphate <=> Diphosphate + ADP-glucose (R00948, EC 2.7.7.27). Catalysed by glucose-1-phosphate adenylyltransferase: glgC (Cul05146_0898).
2. ADP-glucose => Amylose. Reaction R02421.
3. Amylose <=> Starch (R02110, EC 2.4.1.18). Catalysed by 1,4-alpha-glucan branching enzyme: glgB (Cul05146_0971).
4. Starch => Maltodextrin. Starch + n H2O <=> (n+1) Maltodextrin (R11261, EC 3.2.1.68). Catalysed by isoamylase: glgX (Cul05146_1525).
5. Maltodextrin <=> 1-alpha-D-[(1->4)-alpha-D-Glucosyl](n-1)-alpha-D-glucopyranoside. Reaction R01824.
6. 1-alpha-D-[(1->4)-alpha-D-Glucosyl](n-1)-alpha-D-glucopyranoside => alpha,alpha-Trehalose. Reaction R11256.

Further reactions
- D-Glucose 1-phosphate => UDP-glucose. UTP + D-Glucose 1-phosphate <=> Diphosphate + UDP-glucose (R00289, EC 2.7.7.9). Catalysed by UTP--glucose-1-phosphate uridylyltransferase: galU (Cul05146_0769).
- D-Glucose => D-Glucose 6-phosphate. ATP + D-Glucose <=> ADP + D-Glucose 6-phosphate (R00299, EC 2.7.1.2). Catalysed by glucokinase: glk (Cul05146_1577), nanK (Cul05146_2279).
- D-Glucose 6-phosphate <=> D-Fructose 6-phosphate (R00771, EC 5.3.1.9). Catalysed by glucose-6-phosphate isomerase: pgi (Cul05146_0738).
- UDP-glucose + D-Glucose 6-phosphate => alpha,alpha'-Trehalose 6-phosphate. UDP-glucose + alpha-D-Glucose 6-phosphate <=> UDP + alpha,alpha'-Trehalose 6-phosphate (R02737, EC 2.4.1.15). Catalysed by trehalose 6-phosphate synthase: otsA (Cul05146_1941).
- alpha,alpha'-Trehalose 6-phosphate => alpha,alpha-Trehalose. alpha,alpha'-Trehalose 6-phosphate + H2O <=> alpha,alpha-Trehalose + Orthophosphate (R02778, EC 3.1.3.12). Catalysed by trehalose 6-phosphate phosphatase: otsB (Cul05146_1943).
- alpha,alpha-Trehalose => alpha,alpha'-Trehalose 6-phosphate. alpha,alpha-Trehalose + Protein N(pi)-phospho-L-histidine <=> alpha,alpha'-Trehalose 6-phosphate + Protein histidine (R02780, EC 2.7.1.201). Catalysed by sugar PTS system EIIA component: nagE2 (Cul05146_0180).
- D-Glucose 1-phosphate + ADP-glucose => alpha-Maltose 1-phosphate. ADP-glucose + D-Glucose 1-phosphate <=> ADP + alpha-Maltose 1-phosphate (R11530, EC 2.4.1.342). Catalysed by alpha-maltose-1-phosphate synthase: glgA (Cul05146_0897).
- alpha-Maltose 1-phosphate => Amylose. alpha-Maltose 1-phosphate + Amylose(n) <=> Orthophosphate + Amylose(n+2) (R09994, EC 2.4.99.16). Catalysed by starch synthase (maltosyl-transferring): glgE (Cul05146_0972).
- Starch <=> Dextrin + Maltose (R02112, EC 3.2.1.1). Catalysed by alpha-amylase: Cul05146_0094.
- Maltose => D-Glucose. Maltose + H2O <=> 2 D-Glucose (R00028, EC 3.2.1.20). Catalysed by alpha-glucosidase: malL (Cul05146_0069).
- Maltose => Maltose 6'-phosphate. Protein N(pi)-phospho-L-histidine + Maltose <=> Protein histidine + Maltose 6'-phosphate (R04111, EC 2.7.1.208). Catalysed by sugar PTS system EIIA component: nagE2.
- Maltose => D-Glucose + Amylose. Amylose + n D-Glucose <=> n Maltose (R05196, EC 2.4.1.25). Catalysed by 4-alpha-glucanotransferase: malQ.
- Maltodextrin => Maltose. Maltodextrin + H2O <=> Maltose (R11262, EC 3.2.1.1). Catalysed by alpha-amylase: Cul05146_0094.
- Sucrose => D-Glucose + D-Fructose. Sucrose + H2O <=> D-Fructose + D-Glucose (R00801, EC 3.2.1.20, 3.2.1.26). Catalysed by alpha-glucosidase: malL; beta-fructofuranosidase: scrB (Cul05146_0895).
- Sucrose 6-phosphate => D-Fructose + D-Glucose 6-phosphate. Sucrose 6-phosphate + H2O <=> D-Fructose + D-Glucose 6-phosphate (R03921, EC 3.2.1.26). Catalysed by beta-fructofuranosidase: scrB.

The pathway described above: Starch and sucrose metabolism - Corynebacterium ulcerans 05146
KEGG pathway cuz00500
Class: Metabolism > Carbohydrate metabolism

Modules complete in this genome
- Glycogen degradation, glycogen => glucose-6P (M00855)
